Transport, extracellular in Bacillus cereus BAG5O 1 (part 2 of 2)
Subsystem of AGORA2 Bacillus cereus BAG5O 1, a genome-scale metabolic model of Bacillus cereus BAG5O 1, version 2.01. It holds 194 reactions and 254 genes.

- Glycylleucine [extracellular space] + H+ [extracellular space] → Glycylleucine [cytosol] + H+ [cytosol]. Transport of Glycylleucine by the Apical Pept1 Amino Acid Transporters, encoded by (IEC_RS24300 or IEC_RS02125 or IEC_RS24130 or IEC_RS00920) or (IEC_RS00485 or IEC_RS07850 or IEC_RS07315 or IEC_RS02115 or IEC_RS24120 or IEC_RS00910 or IEC_RS24290) or (IEC_RS24125 or IEC_RS00915 or IEC_RS24295 or IEC_RS02120) or (IEC_RS13320 or IEC_RS13325 or IEC_RS24155 or IEC_RS00900 or IEC_RS24160 or IEC_RS24135 or IEC_RS06090 or IEC_RS00685 or IEC_RS10010 or IEC_RS02105 or IEC_RS02135 or IEC_RS10170 or IEC_RS05180 or IEC_RS24280 or IEC_RS13330).
- ATP [cytosol] + Glycyl-L-methionine [extracellular space] + H2O [cytosol] → ADP [cytosol] + Glycyl-L-methionine [cytosol] + H+ [cytosol] + phosphate [cytosol]. Glycyl-L-methionine transport via ABC system, encoded by (IEC_RS24130 or IEC_RS24300 or IEC_RS02125 or IEC_RS00920) or (IEC_RS02115 or IEC_RS24120 or IEC_RS00910 or IEC_RS24290 or IEC_RS07315 or IEC_RS00485 or IEC_RS07850) or (IEC_RS02120 or IEC_RS24295 or IEC_RS24125 or IEC_RS00915) or (IEC_RS24280 or IEC_RS13330 or IEC_RS10170 or IEC_RS05180 or IEC_RS02135 or IEC_RS02105 or IEC_RS10010 or IEC_RS00685 or IEC_RS06090 or IEC_RS24135 or IEC_RS24160 or IEC_RS24155 or IEC_RS00900 or IEC_RS13325 or IEC_RS13320).
- ATP [cytosol] + Glycylphenylalanine [extracellular space] + H2O [cytosol] → ADP [cytosol] + Glycylphenylalanine [cytosol] + H+ [cytosol] + phosphate [cytosol]. Glycyl-L-phenylalanine transport via ABC system, encoded by (IEC_RS24130 or IEC_RS24300 or IEC_RS00920 or IEC_RS02125) or (IEC_RS02115 or IEC_RS24120 or IEC_RS00910 or IEC_RS24290 or IEC_RS07850 or IEC_RS00485 or IEC_RS07315) or (IEC_RS24295 or IEC_RS02120 or IEC_RS00915 or IEC_RS24125) or (IEC_RS00900 or IEC_RS24155 or IEC_RS13325 or IEC_RS13320 or IEC_RS24135 or IEC_RS24160 or IEC_RS10010 or IEC_RS00685 or IEC_RS06090 or IEC_RS24280 or IEC_RS13330 or IEC_RS05180 or IEC_RS10170 or IEC_RS02105 or IEC_RS02135).
- ATP [cytosol] + Glycylproline [extracellular space] + H2O [cytosol] → ADP [cytosol] + Glycylproline [cytosol] + H+ [cytosol] + phosphate [cytosol]. Glycyl-L-proline transport via ABC system, encoded by (IEC_RS02125 or IEC_RS24300 or IEC_RS24130 or IEC_RS00920) or (IEC_RS24290 or IEC_RS02115 or IEC_RS24120 or IEC_RS00910 or IEC_RS00485 or IEC_RS07850 or IEC_RS07315) or (IEC_RS02120 or IEC_RS24295 or IEC_RS24125 or IEC_RS00915) or (IEC_RS24280 or IEC_RS13330 or IEC_RS05180 or IEC_RS10170 or IEC_RS02135 or IEC_RS02105 or IEC_RS10010 or IEC_RS00685 or IEC_RS06090 or IEC_RS24135 or IEC_RS24160 or IEC_RS24155 or IEC_RS00900 or IEC_RS13325 or IEC_RS13320).
- ATP [cytosol] + Glycyl-L-tyrosine [extracellular space] + H2O [cytosol] → ADP [cytosol] + Glycyl-L-tyrosine [cytosol] + H+ [cytosol] + phosphate [cytosol]. Glycyl-L-tyrosine transport via ABC system, encoded by (IEC_RS24130 or IEC_RS24300 or IEC_RS00920 or IEC_RS02125) or (IEC_RS00910 or IEC_RS24120 or IEC_RS02115 or IEC_RS24290 or IEC_RS07850 or IEC_RS00485 or IEC_RS07315) or (IEC_RS00915 or IEC_RS24125 or IEC_RS02120 or IEC_RS24295) or (IEC_RS13330 or IEC_RS24280 or IEC_RS05180 or IEC_RS10170 or IEC_RS02105 or IEC_RS02135 or IEC_RS10010 or IEC_RS00685 or IEC_RS06090 or IEC_RS24135 or IEC_RS24160 or IEC_RS24155 or IEC_RS00900 or IEC_RS13325 or IEC_RS13320).
- Glycine [extracellular space] + H+ [extracellular space] ⇌ Glycine [cytosol] + H+ [cytosol]. Glycine Reversible Transport via Proton Symport, encoded by 1053188.3.5350_7.peg.
- H2O [extracellular space] ⇌ H2O [cytosol]. H2O Transport via Diffusion, no gene assigned.
- Hydrogen sulfide [extracellular space] ⇌ Hydrogen sulfide [cytosol]. h2s transport (diffusion), no gene assigned.
- ATP [cytosol] + H2O [cytosol] + Protoheme [extracellular space] → ADP [cytosol] + H+ [cytosol] + Protoheme [cytosol] + phosphate [cytosol]. Heme transport via ABC system (EC 3.6.3.41), no gene assigned.
- ATP [cytosol] + H2O [cytosol] + hexanesulfonate [extracellular space] → ADP [cytosol] + H+ [cytosol] + hexanesulfonate [cytosol] + phosphate [cytosol]. hexanesulfonate transport via ABC system, encoded by IEC_RS10345 and IEC_RS10340 and IEC_RS10335.
- ATP [cytosol] + H2O [cytosol] + Hg2+ [cytosol] → ADP [cytosol] + H+ [cytosol] + Hg2+ [extracellular space] + phosphate [cytosol]. Mercury (Hg+2) ABC transporter, encoded by IEC_RS14150 or IEC_RS25345 or IEC_RS11430.
- H+ [extracellular space] + L-histidine [extracellular space] ⇌ H+ [cytosol] + L-histidine [cytosol]. L-histidine reversible transport via proton symport, no gene assigned.
- Hypoxanthine [extracellular space] ⇌ Hypoxanthine [cytosol]. Hypoxanthine Transport, encoded by IEC_RS26510 or IEC_RS00265.
- ATP [cytosol] + H2O [cytosol] + L-isoleucine [extracellular space] → ADP [cytosol] + H+ [cytosol] + L-isoleucine [cytosol] + phosphate [cytosol]. L-isoleucine transport via ABC system, encoded by 1053188.3.1138_22.peg or 1053188.3.1139_25.peg or 1053188.3.1140_24.peg or 1053188.3.1141_23.peg or 1053188.3.1142_26.peg.
- H+ [extracellular space] + L-isoleucine [extracellular space] ⇌ H+ [cytosol] + L-isoleucine [cytosol]. L-isoleucine reversible transport via proton symport, encoded by IEC_RS03440 or IEC_RS26490 or IEC_RS00490 or IEC_RS06195 or IEC_RS05545 or IEC_RS18540.
- L-isoleucine [extracellular space] + Sodium [extracellular space] → L-isoleucine [cytosol] + Sodium [cytosol]. Transport of L-Isoleucine  via Sodium Symport, encoded by 1053188.3.1122_27.peg or 1053188.3.1253_27.peg or 1053188.3.3807_27.peg or 1053188.3.5347_27.peg or 1053188.3.5348_28.peg or 1053188.3.687_27.peg or 1053188.3.77_27.peg.
- H+ + Indolepyruvate ⇌ CO2 + indol-3-ylacetaldehyde in the cytosol. Indole-3-pyruvate decarboxylase (EC 4.1.1.43, 4.1.1.74), encoded by IEC_RS08275.
- ATP [cytosol] + H2O [cytosol] + Isethionic acid [extracellular space] → ADP [cytosol] + H+ [cytosol] + Isethionic acid [cytosol] + phosphate [cytosol]. isethionate transport via ABC system, encoded by IEC_RS10345 and IEC_RS10340 and IEC_RS10335.
- Isoniazid [extracellular space] ⇌ Isoniazid [cytosol]. Isoniazid permease, no gene assigned.
- L-cysteate(1-) [extracellular space] + ATP [cytosol] + H2O [cytosol] → L-cysteate(1-) [cytosol] + ADP [cytosol] + H+ [cytosol] + phosphate [cytosol]. L-cysteate transport via ABC system, encoded by IEC_RS10335 and IEC_RS10345 and IEC_RS10340.
- ATP [cytosol] + H2O [cytosol] + L-leucine [extracellular space] → ADP [cytosol] + H+ [cytosol] + L-leucine [cytosol] + phosphate [cytosol]. L-leucine transport via ABC system, encoded by 1053188.3.1138_22.peg or 1053188.3.1139_25.peg or 1053188.3.1140_24.peg or 1053188.3.1141_23.peg or 1053188.3.1142_26.peg.
- H+ [extracellular space] + L-leucine [extracellular space] ⇌ H+ [cytosol] + L-leucine [cytosol]. L-leucine reversible transport via proton symport, encoded by IEC_RS06195 or IEC_RS00490 or IEC_RS26490 or IEC_RS03440 or IEC_RS18540 or IEC_RS05545.
- L-leucine [extracellular space] + Sodium [extracellular space] → L-leucine [cytosol] + Sodium [cytosol]. Transport of L-Leucine via Sodium Symport, encoded by 1053188.3.1122_27.peg or 1053188.3.1253_27.peg or 1053188.3.3807_27.peg or 1053188.3.5347_27.peg or 1053188.3.5348_28.peg or 1053188.3.687_27.peg or 1053188.3.77_27.peg.
- H+ [extracellular space] + L-lysine [cytosol] → H+ [cytosol] + L-lysine [extracellular space]. L-lysine transport out via proton antiport (cytoplasm to extracellular), encoded by IEC_RS08120 or IEC_RS05900 or IEC_RS04220 or IEC_RS29010.
- H+ [extracellular space] + L-lactate [extracellular space] ⇌ H+ [cytosol] + L-lactate [cytosol]. L-Lactate Reversible Transport via Proton Symport, encoded by WP_001099311.1 or IEC_RS02400 or WP_000109129.1 or IEC_RS21825 or IEC_RS26105.
- ATP [cytosol] + H2O [cytosol] + Maltohexaose [extracellular space] → ADP [cytosol] + H+ [cytosol] + Maltohexaose [cytosol] + phosphate [cytosol]. maltohexaose transport via ABC system, encoded by IEC_RS15930 or IEC_RS15925 or IEC_RS15950 or IEC_RS15935.
- ATP [cytosol] + H2O [cytosol] + maltotriose [extracellular space] → ADP [cytosol] + H+ [cytosol] + maltotriose [cytosol] + phosphate [cytosol]. Maltotriose transport via ABC system (EC 3.6.3), encoded by IEC_RS15950 and IEC_RS15930 and IEC_RS15925 and IEC_RS15935.
- ATP [cytosol] + H2O [cytosol] + Maltose [extracellular space] → ADP [cytosol] + H+ [cytosol] + Maltose [cytosol] + phosphate [cytosol]. maltose transport via ABC system (EC 3.6.3.19), encoded by IEC_RS15950 or (IEC_RS15930 and IEC_RS15925 and IEC_RS15935).
- Maltose [extracellular space] + Phosphoenolpyruvate [cytosol] → Maltose 6-phosphate [cytosol] + Pyruvate [cytosol]. maltose transport via PEP:Pyr PTS, encoded by IEC_RS16120 and IEC_RS25135 and unknown gene and IEC_RS25135.
- D-Mannose [extracellular space] + Phosphoenolpyruvate [cytosol] → D-Mannose 6-phosphate [cytosol] + Pyruvate [cytosol]. D-mannose transport via PEP:Pyr PTS, encoded by unknown genes and IEC_RS16120.
- methanol [extracellular space] ⇌ methanol [cytosol]. Methanol Diffusion, no gene assigned.
- ATP [cytosol] + H2O [cytosol] + L-methionyl-L-alanine [extracellular space] → ADP [cytosol] + H+ [cytosol] + L-methionyl-L-alanine [cytosol] + phosphate [cytosol]. L-methionyl-L-alanine transport via ABC system, encoded by (IEC_RS24130 or IEC_RS24300 or IEC_RS02125 or IEC_RS00920) or (IEC_RS24290 or IEC_RS00910 or IEC_RS24120 or IEC_RS02115 or IEC_RS07315 or IEC_RS00485 or IEC_RS07850) or (IEC_RS24125 or IEC_RS00915 or IEC_RS24295 or IEC_RS02120) or (IEC_RS10010 or IEC_RS00685 or IEC_RS06090 or IEC_RS13330 or IEC_RS24280 or IEC_RS10170 or IEC_RS05180 or IEC_RS02135 or IEC_RS02105 or IEC_RS00900 or IEC_RS24155 or IEC_RS13325 or IEC_RS13320 or IEC_RS24135 or IEC_RS24160).
- ATP [cytosol] + H2O [cytosol] + D-Methionine [extracellular space] → ADP [cytosol] + H+ [cytosol] + D-Methionine [cytosol] + phosphate [cytosol]. D-methionine transport via ABC system, encoded by unknown gene and (IEC_RS24795 or IEC_RS20815 or IEC_RS24060) and (IEC_RS24070 or IEC_RS20805 or WP_000721581.1 or WP_000720648.1 or IEC_RS20810 or WP_000735098.1 or IEC_RS24800).
- ATP [cytosol] + H2O [cytosol] + L-Methionine Sulfoxide [extracellular space] → ADP [cytosol] + H+ [cytosol] + L-Methionine Sulfoxide [cytosol] + phosphate [cytosol]. L-methionine S-oxide transport via ABC system, encoded by unknown gene and (WP_000721581.1 or IEC_RS20805 or IEC_RS24070 or WP_000735098.1 or IEC_RS24800 or IEC_RS20810 or WP_000720648.1) and (IEC_RS24795 or IEC_RS20815 or IEC_RS24060).
- ATP [cytosol] + H2O [cytosol] + L-methionine-R-sulfoxide [extracellular space] → ADP [cytosol] + H+ [cytosol] + L-methionine-R-sulfoxide [cytosol] + phosphate [cytosol]. L-methionine R-oxide transport via ABC system, encoded by unknown gene and (IEC_RS24060 or IEC_RS20815 or IEC_RS24795) and (WP_000721581.1 or IEC_RS20805 or IEC_RS24070 or IEC_RS20810 or IEC_RS24800 or WP_000735098.1 or WP_000720648.1).
- ATP [cytosol] + H2O [cytosol] + L-methionine [extracellular space] → ADP [cytosol] + H+ [cytosol] + L-methionine [cytosol] + phosphate [cytosol]. L-methionine transport via ABC system, encoded by 1053188.3.1847_26.peg or 1053188.3.1848_27.peg or 1053188.3.1849_28.peg or 1053188.3.4243_25.peg or 1053188.3.4244_25.peg or 1053188.3.4245_24.peg or 1053188.3.4246_23.peg or 1053188.3.4886_24.peg or 1053188.3.4887_23.peg or 1053188.3.4888_25.peg or 1053188.3.5018_23.peg or 1053188.3.5019_24.peg or 1053188.3.5020_25.peg.
- H+ [extracellular space] + L-methionine [extracellular space] ⇌ H+ [cytosol] + L-methionine [cytosol]. L-methionine reversible transport via proton symport, encoded by 1053188.3.680.peg.
- Menaquinone 8 [cytosol] ⇌ Menaquinone 8 [extracellular space]. Menaquinone Secretion/ Uptake (Menaquinone 8), no gene assigned.
- D-Mannitol [extracellular space] + Phosphoenolpyruvate [cytosol] → D-Mannitol 1-phosphate [cytosol] + Pyruvate [cytosol]. mannitol transport via PEP:Pyr PTS, encoded by unknown genes and IEC_RS16120 and unknown gene.
- ATP [cytosol] + H2O [cytosol] + Mn2+ [extracellular space] → ADP [cytosol] + H+ [cytosol] + Mn2+ [cytosol] + phosphate [cytosol]. manganese transport via ABC system (EC 3.6.3.35), encoded by IEC_RS11420 and unknown gene and IEC_RS11410 and IEC_RS11415.
- H+ [extracellular space] + Mn2+ [extracellular space] → H+ [cytosol] + Mn2+ [cytosol]. manganese transport in via proton symport, encoded by IEC_RS05215.
- ATP [cytosol] + H2O [cytosol] + Molybdate [extracellular space] → ADP [cytosol] + H+ [cytosol] + Molybdate [cytosol] + phosphate [cytosol]. molybdate transport via ABC system (EC 3.6.3.29), encoded by IEC_RS29030 or IEC_RS24195.
- ATP [cytosol] + H2O [cytosol] + 3-(n-Morpholino)Propanesulfonic Acid [extracellular space] → ADP [cytosol] + H+ [cytosol] + 3-(n-Morpholino)Propanesulfonic Acid [cytosol] + phosphate [cytosol]. MOPS transport via ABC system, encoded by IEC_RS10340 and IEC_RS10345 and IEC_RS10335.
- Menaquinone 7 [cytosol] → Menaquinone 7 [extracellular space]. Menaquinone 7 secretion, no gene assigned.
- ATP [cytosol] + H2O [cytosol] + methanesulfonate [extracellular space] → ADP [cytosol] + H+ [cytosol] + methanesulfonate [cytosol] + phosphate [cytosol]. methanesulfonate transport via ABC system (periplasm), encoded by IEC_RS10340 and IEC_RS10345 and IEC_RS10335.
- Nicotinate [extracellular space] → Nicotinate [cytosol]. Uptake of Nicotinic Acid, encoded by 1053188.3.4655.peg.
- H+ [extracellular space] + Sodium [cytosol] ⇌ H+ [cytosol] + Sodium [extracellular space]. Sodium Proton Antiporter (H:Na Is 1:1), encoded by (IEC_RS19610 or IEC_RS21085 or IEC_RS00570) or IEC_RS26530 or ((WP_000843971.1 or IEC_RS24940 or WP_000711507.1 or WP_000253727.1) and IEC_RS26530).
- Ammonium [extracellular space] ⇌ Ammonium [cytosol]. Transport of Ammonium ion (EC 3.2.1.18), no gene assigned.
- NMN [extracellular space] → NMN [cytosol]. NMN permease, encoded by 1053188.3.4909_8.peg.
- H+ [extracellular space] + Nitrate [extracellular space] → H+ [cytosol] + Nitrate [cytosol]. nitrate transport in via proton symport, encoded by IEC_RS06580.
- Nitrite [cytosol] + Nitrate [extracellular space] → Nitrite [extracellular space] + Nitrate [cytosol]. nitrate transport in via nitrite antiport, encoded by 1053188.3.1331_9.peg.
- O2 [extracellular space] → O2 [cytosol]. O2 transport in via diffusion, no gene assigned.
- H+ [extracellular space] + octadecanoate (n-C18:0) [extracellular space] → H+ [cytosol] + octadecanoate (n-C18:0) [cytosol]. Octadecanoate transport via proton symport, no gene assigned.
- octadecanoate (n-C18:0) [extracellular space] ⇌ octadecanoate (n-C18:0) [cytosol]. Fatty Acid Transport via Diffusion, no gene assigned.
- H+ [extracellular space] + Orotate [extracellular space] → H+ [cytosol] + Orotate [cytosol]. Orotate Transporter, no gene assigned.
- oxalate(2-) [cytosol] → oxalate(2-) [extracellular space]. Oxalate secretion by diffusion, no gene assigned.
- ATP [cytosol] + H2O [cytosol] + Lead [cytosol] → ADP [cytosol] + H+ [cytosol] + Lead [extracellular space] + phosphate [cytosol]. Lead (Pb+2) ABC transporter, encoded by IEC_RS11430 or IEC_RS25345 or IEC_RS14150.
- Pimelate [extracellular space] ⇌ Pimelate [cytosol]. pimelate transport via diffusion, reversible, no gene assigned.
- ATP [cytosol] + H2O [cytosol] + phosphate [extracellular space] → ADP [cytosol] + H+ [cytosol] + 2 phosphate [cytosol]. phosphate transport via ABC system (EC 3.6.3.27), encoded by (IEC_RS17230 or IEC_RS26620) and (IEC_RS17235 or IEC_RS26615) and (IEC_RS26610 or IEC_RS17240) and IEC_RS17225.
- H+ [extracellular space] + phosphate [extracellular space] → H+ [cytosol] + phosphate [cytosol]. PIt6b irreversible, encoded by IEC_RS03495.
- 3 Sodium [extracellular space] + phosphate [extracellular space] → 3 Sodium [cytosol] + phosphate [cytosol]. PIt7ir, encoded by IEC_RS00410.
- Sodium [extracellular space] + (R)-Pantothenate [extracellular space] → Sodium [cytosol] + (R)-Pantothenate [cytosol]. Pantothenate sodium symporter, encoded by 1053188.3.2713_1.peg.
- H+ [cytosol] + Diphosphate [cytosol] → H+ [extracellular space] + Diphosphate [extracellular space]. Diphosphate export via proton symport, encoded by IEC_RS03495.
- L-proline [extracellular space] ⇌ L-proline [cytosol]. Transport of Proline via Pat4, encoded by IEC_RS10840.
- H+ [extracellular space] + L-proline [extracellular space] → H+ [cytosol] + L-proline [cytosol]. L proline transport in via proton symport, encoded by IEC_RS10840.
- Sodium [extracellular space] + L-proline [extracellular space] → Sodium [cytosol] + L-proline [cytosol]. Na+/Proline-L Symporter, encoded by IEC_RS02355.
- ATP [cytosol] + H2O [cytosol] + Putrescine [extracellular space] → ADP [cytosol] + H+ [cytosol] + phosphate [cytosol] + Putrescine [cytosol]. Putrescine-ABC transport (EC 3.6.3.31), encoded by IEC_RS02640 and IEC_RS02635 and unknown gene and IEC_RS02630 and IEC_RS02625 and unknown genes.
- H+ [extracellular space] + Riboflavin [extracellular space] ⇌ H+ [cytosol] + Riboflavin [cytosol]. riboflavin transport in via proton symport reversible, encoded by IEC_RS03635.
- ATP [cytosol] + H2O [cytosol] + Riboflavin [extracellular space] → ADP [cytosol] + H+ [cytosol] + phosphate [cytosol] + Riboflavin [cytosol]. Riboflavin Transport (ATP Dependent), encoded by 1053188.3.729.peg.
- Phosphoenolpyruvate [cytosol] + Salicin [extracellular space] → Pyruvate [cytosol] + Salicin 6-phosphate [cytosol]. salicin transport via PEP:Pyr PTS, encoded by IEC_RS01185 and unknown gene and IEC_RS01185 and IEC_RS16120 and IEC_RS01185.
- Phosphoenolpyruvate [cytosol] + D-glucitol [extracellular space] → Pyruvate [cytosol] + D-Sorbitol 6-phosphate [cytosol]. D sorbitol transport via PEPPyr PTS, encoded by unknown genes and IEC_RS16120 and unknown gene.
- H+ [extracellular space] + sulfate [extracellular space] ⇌ H+ [cytosol] + sulfate [cytosol]. sulfate transport in via proton symport, encoded by IEC_RS26325 or IEC_RS28750 or IEC_RS00825.
- ATP [cytosol] + H2O [cytosol] + Spermidine [extracellular space] → ADP [cytosol] + H+ [cytosol] + phosphate [cytosol] + Spermidine [cytosol]. spermidine transport via ABC system (EC 3.6.3.31), encoded by unknown gene and IEC_RS02635 and IEC_RS02640 and unknown genes and IEC_RS02625 and IEC_RS02630.
- H+ [extracellular space] + Succinate [extracellular space] ⇌ H+ [cytosol] + Succinate [cytosol]. succinate transport via proton symport, no gene assigned.
- Phosphoenolpyruvate [cytosol] + Sucrose [extracellular space] → Pyruvate [cytosol] + Sucrose 6-phosphate [cytosol]. sucrose transport via PEP:Pyr PTS (EC 2.7.1.69), encoded by unknown gene and IEC_RS16120 and unknown genes.
- ATP [cytosol] + H2O [cytosol] + sulfoacetate [extracellular space] → ADP [cytosol] + H+ [cytosol] + phosphate [cytosol] + sulfoacetate [cytosol]. sulfoacetate transport via ABC system, encoded by IEC_RS10335 and IEC_RS10345 and IEC_RS10340.
- ATP [cytosol] + H2O [cytosol] + Taurine [extracellular space] → ADP [cytosol] + H+ [cytosol] + phosphate [cytosol] + Taurine [cytosol]. taurine transport via ABC system (EC 3.6.3.36), encoded by IEC_RS10340 and IEC_RS10345 and IEC_RS10335.
- ATP [cytosol] + H2O [cytosol] + Thiamin [extracellular space] → ADP [cytosol] + H+ [cytosol] + phosphate [cytosol] + Thiamin [cytosol]. thiamine transport via ABC system, encoded by 1053188.3.4060_25.peg or 1053188.3.5100_24.peg or 1053188.3.5101_23.peg or 1053188.3.5102_25.peg or 1053188.3.7_25.peg or 1053188.3.8_24.peg or 1053188.3.9_23.peg.
- H+ [cytosol] + Thiamin [extracellular space] ⇌ H+ [extracellular space] + Thiamin [cytosol]. Thiamine Transport in via Proton Antiport, no gene assigned.
- H+ [extracellular space] + L-threonine [extracellular space] ⇌ H+ [cytosol] + L-threonine [cytosol]. L-threonine reversible transport via proton symport, no gene assigned.
- Phosphoenolpyruvate [cytosol] + Trehalose [extracellular space] → Pyruvate [cytosol] + alpha,alpha-Trehalose 6-phosphate [cytosol]. trehalose transport via PEP:Pyr PTS (EC 2.7.1.69), encoded by IEC_RS26200 and IEC_RS16120 and unknown gene and IEC_RS26200.
- H+ [extracellular space] + uracil [extracellular space] → H+ [cytosol] + uracil [cytosol]. uracil transport in via proton symport, encoded by IEC_RS14980.
- ATP [cytosol] + H2O [cytosol] + L-valine [extracellular space] → ADP [cytosol] + H+ [cytosol] + phosphate [cytosol] + L-valine [cytosol]. L-valine transport via ABC system, encoded by 1053188.3.1138_22.peg or 1053188.3.1139_25.peg or 1053188.3.1140_24.peg or 1053188.3.1141_23.peg or 1053188.3.1142_26.peg.
- H+ [extracellular space] + L-valine [extracellular space] ⇌ H+ [cytosol] + L-valine [cytosol]. L-valine reversible transport via proton symport, encoded by IEC_RS03440 or IEC_RS26490 or IEC_RS00490 or IEC_RS06195 or IEC_RS05545 or IEC_RS18540.
- Sodium [extracellular space] + L-valine [extracellular space] → Sodium [cytosol] + L-valine [cytosol]. L-Valine Transport in via Sodium Symport, encoded by 1053188.3.1122_27.peg or 1053188.3.1253_27.peg or 1053188.3.3807_27.peg or 1053188.3.5347_27.peg or 1053188.3.5348_28.peg or 1053188.3.687_27.peg or 1053188.3.77_27.peg.
- H+ [extracellular space] + Xanthine [extracellular space] → H+ [cytosol] + Xanthine [cytosol]. xanthine transport in via proton symport, encoded by 1053188.3.4347.peg or 1053188.3.4630.peg or 1053188.3.819.peg.
- L-glutamate [extracellular space] + Sodium [extracellular space] → L-glutamate [cytosol] + Sodium [cytosol]. Major Facilitator (Mfs) Tcdb:2.A.18.6.3, encoded by IEC_RS03185 or IEC_RS21770.
- Chloride [extracellular space] ⇌ Chloride [cytosol]. Major Facilitator(MFS) TCDB:2.A.1.14.6, encoded by WP_000185592.1 or IEC_RS22745.
- H+ [extracellular space] + L-serine [extracellular space] → H+ [cytosol] + L-serine [cytosol]. Major Facilitator (Mfs) Tcdb:2.A.18.8.1, encoded by IEC_RS12420 or IEC_RS05405.
- L-serine [extracellular space] ⇌ L-serine [cytosol]. Major Facilitator (Mfs) Tcdb:2.A.1.44.1, encoded by 1053188.3.1090_11.peg or 1053188.3.2559_11.peg.
- 7-Aminoclonazepam [extracellular space] ⇌ 7-Aminoclonazepam [cytosol]. 7-Aminoclonazepam transport, reversible, hypothetical reaction, no gene assigned.
- 7-Amino Nitrozepam [extracellular space] ⇌ 7-Amino Nitrozepam [cytosol]. 7-Amino Nitrozepam transport, reversible, hypothetical reaction, no gene assigned.
- Chloramphenicol [extracellular space] ⇌ Chloramphenicol [cytosol]. Chloramphenicol transport, reversible, hypothetical reaction, no gene assigned.
- Clonazepam [extracellular space] ⇌ Clonazepam [cytosol]. Clonazepam transport, reversible, hypothetical reaction, no gene assigned.
- Nitrosochloramphenicol [extracellular space] ⇌ Nitrosochloramphenicol [cytosol]. Nitrosochloramphenicol transport, reversible, hypothetical reaction, no gene assigned.
- Nitrazepam, Benzalin, Neozepam [extracellular space] ⇌ Nitrazepam, Benzalin, Neozepam [cytosol]. Nitrazepam transport, reversible, hypothetical reaction, no gene assigned.
- ATP [cytosol] + Cu2+ [extracellular space] + H2O [cytosol] → ADP [cytosol] + Cu2+ [cytosol] + H+ [cytosol] + phosphate [cytosol]. Copper transport via ABC system (EC 3.6.3.4), encoded by IEC_RS14150 or IEC_RS25345 or IEC_RS11430.
- ATP [cytosol] + Cu2+ [cytosol] + H2O [cytosol] → ADP [cytosol] + Cu2+ [extracellular space] + H+ [cytosol] + phosphate [cytosol]. Copper export via ATPase (EC 3.6.3, 3.6.3.4), encoded by IEC_RS25345 or IEC_RS11430 or IEC_RS14150.
- ATP [cytosol] + H2O [cytosol] + magnesium [extracellular space] → ADP [cytosol] + H+ [cytosol] + magnesium [cytosol] + phosphate [cytosol]. magnesium transport via ABC system (EC 3.6.3.2), no gene assigned.
- magnesium [cytosol] ⇌ magnesium [extracellular space]. magnesium transport in/out via permease (no H+), encoded by (WP_000967618.1 or WP_000417878.1 or WP_000735192.1 or WP_000933700.1 or WP_000388988.1) or (IEC_RS11300 or IEC_RS16305 or IEC_RS06135 or WP_000618083.1).
- ATP [cytosol] + H2O [cytosol] + D-ribose [cytosol] → ADP [cytosol] + H+ [cytosol] + phosphate [cytosol] + D-ribose [extracellular space]. D-ribose transport out via ABC system, encoded by (IEC_RS00250 or IEC_RS26375) and IEC_RS26365 and IEC_RS26380 and (IEC_RS00255 or IEC_RS26370).
- ATP [cytosol] + H2O [cytosol] + D-ribose [extracellular space] → ADP [cytosol] + H+ [cytosol] + phosphate [cytosol] + D-ribose [cytosol]. D-ribose transport via ABC system (EC 3.6.3.17), encoded by (IEC_RS00255 or IEC_RS26370) and IEC_RS26380 and IEC_RS26365 and (IEC_RS26375 or IEC_RS00250).